Serratia_liquefaciens_S38_bc38 (TheMEMOLab/SalmonMicrobialGenomeAtlas_SMGA): Folate metabolism
Organism: Serratia liquefaciens
23 reactions and 21 genes.

reaction | equation | compartment | EC | gene rule | PMID
ADCS: 4-amino-4-deoxychorismate synthase | chorismate + L-glutamine → 4-amino-4-deoxychorismate + L-glutamate | cytosol | 2.6.1.85 | Serratia_liquefaciens_S38_bc38__testmultiplegenomes.RAST.CDS.3359 or Serratia_liquefaciens_S38_bc38__testmultiplegenomes.RAST.CDS.43 | -
ADCL: 4-aminobenzoate synthase | 4-amino-4-deoxychorismate → 4-Aminobenzoate + H+ + Pyruvate | cytosol | 4.1.3.38 | Serratia_liquefaciens_S38_bc38__testmultiplegenomes.RAST.CDS.1046 | -
DHPS: dihydropteroate synthase | 2-Amino-4-hydroxy-6-hydroxymethyl-7,8-dihydropteridine + 4-Aminobenzoate → Dihydropteroate + H2O | cytosol | - | Serratia_liquefaciens_S38_bc38__testmultiplegenomes.RAST.CDS.2618 or Serratia_liquefaciens_S38_bc38__testmultiplegenomes.RAST.CDS.3857 | -
DHFS: dihydrofolate synthase | ATP + Dihydropteroate + L-glutamate → ADP + 7,8-Dihydrofolate + H+ + phosphate | cytosol | 6.3.2.12, 6.3.2.17 | Serratia_liquefaciens_S38_bc38__testmultiplegenomes.RAST.CDS.4539 and Serratia_liquefaciens_S38_bc38__testmultiplegenomes.RAST.CDS.4539 | -
DHFOR2: dihydrofolate reductase | 7,8-Dihydrofolate + NADP+ ⇌ Folate + NADPH | cytosol | - | Serratia_liquefaciens_S38_bc38__testmultiplegenomes.RAST.CDS.289 or Serratia_liquefaciens_S38_bc38__testmultiplegenomes.RAST.CDS.2348 | -
DHFR: Dihydrofolate Reductase | 7,8-Dihydrofolate + H+ + NADPH ⇌ NADP+ + 5,6,7,8-Tetrahydrofolate | cytosol | 1.5.1.3 | Serratia_liquefaciens_S38_bc38__testmultiplegenomes.RAST.CDS.289 or Serratia_liquefaciens_S38_bc38__testmultiplegenomes.RAST.CDS.2348 | -
THFHL: rxn03005 | N2-Formyl-N1-(5-phospho-D-ribosyl)glycinamide + 2 H+ + 5,6,7,8-Tetrahydrofolate ⇌ N1-(5-Phospho-D-ribosyl)glycinamide + H2O + 5,10-Methenyltetrahydrofolate | cytosol | - | Serratia_liquefaciens_S38_bc38__testmultiplegenomes.RAST.CDS.4332 | -
FOMETR: aminomethyltransferase | 5-formyltetrahydrofolate(2-) + H+ ⇌ H2O + 5,10-Methenyltetrahydrofolate | cytosol | - | Serratia_liquefaciens_S38_bc38__testmultiplegenomes.RAST.CDS.4215 | -
MTHFC: Methenyltetrahydrofolate Cyclohydrolase | H2O + 5,10-Methenyltetrahydrofolate ⇌ 10-Formyltetrahydrofolate + H+ | cytosol | 1.5.1.15, 3.5.4.9 | Serratia_liquefaciens_S38_bc38__testmultiplegenomes.RAST.CDS.1910 | -
FPGS7: Folylpolyglutamate Synthetase (10Fthf) | 10-Formyltetrahydrofolate + ATP + 4 L-glutamate → 10-formyltetrahydrofolate-[Glu](5) + ADP + 3 H2O + H+ + phosphate | cytosol | - | Serratia_liquefaciens_S38_bc38__testmultiplegenomes.RAST.CDS.4539 and Serratia_liquefaciens_S38_bc38__testmultiplegenomes.RAST.CDS.4539 | -
FTHFD: formyltetrahydrofolate deformylase | 10-Formyltetrahydrofolate + H2O → Formate + H+ + 5,6,7,8-Tetrahydrofolate | cytosol | 3.5.1.10 | Serratia_liquefaciens_S38_bc38__testmultiplegenomes.RAST.CDS.150 | -
MTHFD: Methylenetetrahydrofolate Dehydrogenase (NADP) | 5,10-Methylenetetrahydrofolate + NADP+ ⇌ 5,10-Methenyltetrahydrofolate + NADPH | cytosol | 1.5.1.5 | Serratia_liquefaciens_S38_bc38__testmultiplegenomes.RAST.CDS.1910 | -
FOLD3: dihydropteroate synthase | 2-Amino-4-hydroxy-6-hydroxymethyl-7,8-dihydropteridine diphosphate + 4-Aminobenzoate → Dihydropteroate + Diphosphate | cytosol | 2.5.1.15 | Serratia_liquefaciens_S38_bc38__testmultiplegenomes.RAST.CDS.2618 or Serratia_liquefaciens_S38_bc38__testmultiplegenomes.RAST.CDS.3857 | -
AKP1: alkaline phosphatase (Dihydroneopterin) | 7,8-dihydroneopterin 3-triphosphate(4-) + 3 H2O → Dihydroneopterin + 2 H+ + 3 phosphate | cytosol | 3.1.3.1 | Serratia_liquefaciens_S38_bc38__testmultiplegenomes.RAST.CDS.1463 | -
DHNPA: dihydroneopterin aldolase | Dihydroneopterin → 2-Amino-4-hydroxy-6-hydroxymethyl-7,8-dihydropteridine + glycolaldehyde | cytosol | - | Serratia_liquefaciens_S38_bc38__testmultiplegenomes.RAST.CDS.3698 | -
HPPK: 2-amino-4-hydroxy-6-hydroxymethyldihydropteridine diphosphokinase | 2-Amino-4-hydroxy-6-hydroxymethyl-7,8-dihydropteridine + ATP → 2-Amino-4-hydroxy-6-hydroxymethyl-7,8-dihydropteridine diphosphate + AMP + H+ | cytosol | - | Serratia_liquefaciens_S38_bc38__testmultiplegenomes.RAST.CDS.3857 | -
DNTPPA: Dihydroneopterin triphosphate pyrophosphatase | 7,8-dihydroneopterin 3-triphosphate(4-) + H2O → Dihydroneopterin monophosphate + H+ + Diphosphate | cytosol | 3.6.1.67 | Serratia_liquefaciens_S38_bc38__testmultiplegenomes.RAST.CDS.73 | -
FTHFCL: 5-Formethyltetrahydrofolate Cyclo-Ligase | 5-formyltetrahydrofolate(2-) + ATP → ADP + 5,10-Methenyltetrahydrofolate + phosphate | cytosol | 6.3.3.2 | Serratia_liquefaciens_S38_bc38__testmultiplegenomes.RAST.CDS.3927 | -
METFR: methylenetetrahydrofolate reductase NADPH2 | 5-Methyltetrahydrofolate + NADP+ ⇌ 2 H+ + 5,10-Methylenetetrahydrofolate + NADPH | cytosol | - | Serratia_liquefaciens_S38_bc38__testmultiplegenomes.RAST.CDS.3174 | -
r0120: GTP 7, 8-8, 9-Dihydrolase | GTP + H2O → Formamidopyrimidine nucleoside triphosphate | cytosol | 3.5.4.16 | Serratia_liquefaciens_S38_bc38__testmultiplegenomes.RAST.CDS.242 or Serratia_liquefaciens_S38_bc38__testmultiplegenomes.RAST.CDS.1437 | -
r0775: Formamidopyrimidine Nucleoside Triphosphate 7, 8-8, 9-Dihydrolase | Formamidopyrimidine nucleoside triphosphate + H2O → 2,5-Diaminopyrimidine nucleoside triphosphate + Formate + H+ | cytosol | 3.5.4.16 | Serratia_liquefaciens_S38_bc38__testmultiplegenomes.RAST.CDS.242 or Serratia_liquefaciens_S38_bc38__testmultiplegenomes.RAST.CDS.1437 | -
r0777: GTP 7, 8-8, 9-Dihydrolase | 2,5-Diaminopyrimidine nucleoside triphosphate → 2,5-Diamino-6-(5-triphosphoryl-3,4-trihydroxy-2-oxopentyl)- amino-4-oxopyrimidine | cytosol | 3.5.4.16 | Serratia_liquefaciens_S38_bc38__testmultiplegenomes.RAST.CDS.242 or Serratia_liquefaciens_S38_bc38__testmultiplegenomes.RAST.CDS.1437 or Serratia_liquefaciens_S38_bc38__testmultiplegenomes.RAST.CDS.1967 | -
r0708: 2-Amino-4-Hydroxy-6- (Erythro-1, 2, 3-Trihydroxypropyl) Dihydropteridine Triphosphate 7, 8-8, 9-Dihydrolase | 7,8-dihydroneopterin 3-triphosphate(4-) + H2O → 2,5-Diamino-6-(5-triphosphoryl-3,4-trihydroxy-2-oxopentyl)- amino-4-oxopyrimidine | cytosol | 3.5.4.16 | Serratia_liquefaciens_S38_bc38__testmultiplegenomes.RAST.CDS.1782 or Serratia_liquefaciens_S38_bc38__testmultiplegenomes.RAST.CDS.242 or Serratia_liquefaciens_S38_bc38__testmultiplegenomes.RAST.CDS.1437 | -